phosphate acquisition in an organism or community that the file does not name
Subsystem of BT (cumbof/muODE), a genome-scale metabolic model of an organism or community that the file does not name. It holds 5 reactions and 5 genes.

- H2O + NADP → Phosphate + NAD in the cytosol. NADP+ 2'-phosphohydrolase (EC 3.1.3.2, 3.1.3.1), encoded by CP092641_1_1536 or CP092641_1_4621 or CP092641_1_607 or CP092641_1_888.
- H2O + FMN → Phosphate + Riboflavin in the cytosol. Riboflavin-5-phosphate phosphohydrolase (acid optimum) (EC 3.1.3.2, 3.1.3.1), encoded by CP092641_1_1536 or CP092641_1_4621 or CP092641_1_607 or CP092641_1_888.
- H2O + Glycerone-phosphate → Phosphate + Glycerone in the cytosol. Glycerone phosphate phosphohydrolase (alkaline optimum) (EC 3.1.3.2, 3.1.3.1), encoded by CP092641_1_1536 or CP092641_1_2269 or CP092641_1_4621 or CP092641_1_607 or CP092641_1_888.
- H2O + Thiamine phosphate → Phosphate + Thiamin in the cytosol. thiamin monophosphate phosphohydrolase (EC 3.1.3.2, 3.1.3.1), encoded by CP092641_1_1536 or CP092641_1_2269 or CP092641_1_4621 or CP092641_1_607 or CP092641_1_888.
- H2O + 4-Nitrophenyl phosphate → Phosphate + PNP in the cytosol. 4-Nitrophenyl phosphate phosphohydrolase (EC 3.1.3.2, 3.1.3.1), encoded by CP092641_1_1536 or CP092641_1_2269 or CP092641_1_4621 or CP092641_1_607 or CP092641_1_888.